Pathway: Butanoate metabolism - Ruegeria sp. YS9
KEGG pathway ruy00650
Organism: Ruegeria sp. YS9 (Prokaryotes > Bacteria > Alphaproteobacteria > Ruegeria)
Genes are placed on KEGG's reference pathway by orthology. The organism may not use every step.
Only part of this genome's gene assignments is listed here.
Class: Metabolism > Carbohydrate metabolism

[Reactions]
- Acetyl-CoA <=> Acetoacetyl-CoA. 2 Acetyl-CoA <=> CoA + Acetoacetyl-CoA (R00238, EC 2.3.1.9). Catalysed by acetyl-CoA C-acetyltransferase: NOR97_00840, NOR97_04270, NOR97_13450, NOR97_16370.
- Succinate semialdehyde => Succinate. Succinate semialdehyde + NAD+ + H2O <=> Succinate + NADH + H+ (R00713, EC 1.2.1.16). Catalysed by succinate-semialdehyde dehydrogenase / glutarate-semialdehyde dehydrogenase: NOR97_16060, NOR97_17995.
- Succinate semialdehyde => Succinate. Succinate semialdehyde + NADP+ + H2O <=> Succinate + NADPH + H+ (R00714, EC 1.2.1.16, 1.2.1.79). Catalysed by succinate-semialdehyde dehydrogenase / glutarate-semialdehyde dehydrogenase: NOR97_16060, NOR97_17995.
- Succinate <=> Fumarate. Quinone + Succinate <=> Hydroquinone + Fumarate (R02164, EC 1.3.5.1). Catalysed by succinate dehydrogenase flavoprotein subunit: sdhA (NOR97_01045); succinate dehydrogenase iron-sulfur subunit: NOR97_01060; succinate dehydrogenase cytochrome b subunit: sdhC (NOR97_01035); succinate dehydrogenase membrane anchor subunit: sdhD (NOR97_01040).
- Pyruvate => (S)-2-Acetolactate. (S)-2-Acetolactate + CO2 <=> 2 Pyruvate (R00226, EC 2.2.1.6). Catalysed by acetolactate synthase I/II/III large subunit: NOR97_04420, NOR97_09200, NOR97_12640, NOR97_12740, NOR97_17510; acetolactate synthase I/III small subunit: ilvN (NOR97_09205).
- Crotonoyl-CoA <=> (S)-3-Hydroxybutanoyl-CoA. (S)-3-Hydroxybutanoyl-CoA <=> Crotonoyl-CoA + H2O (R03026, EC 4.2.1.17). Catalysed by 3-hydroxyacyl-CoA dehydrogenase / enoyl-CoA hydratase / 3-hydroxybutyryl-CoA epimerase: NOR97_04260.
- (S)-3-Hydroxybutanoyl-CoA <=> Acetoacetyl-CoA. (S)-3-Hydroxybutanoyl-CoA + NAD+ <=> Acetoacetyl-CoA + NADH + H+ (R01975, EC 1.1.1.35). Catalysed by 3-hydroxyacyl-CoA dehydrogenase / enoyl-CoA hydratase / 3-hydroxybutyryl-CoA epimerase: NOR97_04260; 3-hydroxyacyl-CoA dehydrogenase: NOR97_19485.
- (S)-3-Hydroxybutanoyl-CoA <=> Acetoacetyl-CoA. (S)-3-Hydroxybutanoyl-CoA + NADP+ <=> Acetoacetyl-CoA + NADPH + H+ (R01976, EC 1.1.1.157). Catalysed by 3-hydroxybutyryl-CoA dehydrogenase: NOR97_02745.
- (S)-3-Hydroxybutanoyl-CoA <=> (R)-3-Hydroxybutanoyl-CoA (R03276, EC 5.1.2.3). Catalysed by 3-hydroxyacyl-CoA dehydrogenase / enoyl-CoA hydratase / 3-hydroxybutyryl-CoA epimerase: NOR97_04260.
- (R)-3-Hydroxybutanoyl-CoA <=> Acetoacetyl-CoA. (R)-3-Hydroxybutanoyl-CoA + NADP+ <=> Acetoacetyl-CoA + NADPH + H+ (R01977, EC 1.1.1.36). Catalysed by acetoacetyl-CoA reductase: phbB (NOR97_00835).
- (R)-3-Hydroxybutanoyl-CoA <=> Crotonoyl-CoA. (R)-3-Hydroxybutanoyl-CoA <=> Crotonoyl-CoA + H2O (R03027, EC 4.2.1.55). Catalysed by 3-hydroxybutyryl-CoA dehydratase: NOR97_12380.
- Poly-beta-hydroxybutyrate <=> (R)-3-((R)-3-Hydroxybutanoyloxy)butanoate. Poly-beta-hydroxybutyrate + H2O <=> Poly[(R)-3-hydroxybutanoate]x + (R)-3-((R)-3-Hydroxybutanoyloxy)butanoate (R05118, EC 3.1.1.75). Catalysed by poly(3-hydroxybutyrate) depolymerase: phaZ (NOR97_09950).
- Maleic acid <=> Fumarate (R01087, EC 5.2.1.1). Catalysed by maleate isomerase: NOR97_06530, NOR97_19350.
